Arginine and proline metabolism in an organism or community that the file does not name
Subsystem of AA2 (Toepfer-Lab/C7-maize-syncom), a genome-scale metabolic model of an organism or community that the file does not name. It holds 47 reactions and 56 genes.
The model file names no subsystems; reactions are grouped by the subsystem or pathway that their identifiers have in BiGG, VMH, KEGG or MetaCyc, so a group may be only a fragment of its pathway.

1. Acetylornithine deacetylase (ACODA), EC 3.5.1.14, 3.5.1.16
   N2-Acetyl-L-ornithine + H2O => Acetate + Ornithine  (cytosol)
   Genes: WP_007872012.1 or WP_079210644.1 or WP_079212441.1 or WP_079213571.1 or WP_247645044.1
   Rhea 15941, 15942; KEGG R00669; MetaNetX MNXR95377

2. Ornithine carbamoyltransferase (OCBT), EC 2.1.3.3
   Carbamoyl phosphate + Ornithine <=> L-Citrulline + H+ + Phosphate  (cytosol)
   Genes: WP_007873502.1
   Rhea 19513, 19514; KEGG R01398; MetaNetX MNXR102137

3. Argininosuccinate synthase (ARGSS), EC 6.3.4.5
   L-Aspartate + ATP + L-Citrulline => AMP + N(omega)-(L-Arginino)succinate + H+ + Diphosphate  (cytosol)
   Genes: WP_007873048.1 or WP_079212160.1
   Rhea 10932, 10933; KEGG R01954; MetaNetX MNXR138060

4. Argininosuccinate lyase (ARGSL), EC 4.3.2.1
   N(omega)-(L-Arginino)succinate <=> L-Arginine + Fumarate  (cytosol)
   Genes: WP_079210488.1 or WP_079210562.1 or WP_079212390.1
   Rhea 24020, 24021; KEGG R01086; MetaNetX MNXR138059

5. Arginine racemase (ARGR)
   L-Arginine <=> D-Arginine  (cytosol)

6. Ornithine cyclodeaminase (ORNCD), EC 4.3.1.12
   Ornithine <=> Ammonium + L-Proline  (cytosol)
   Genes: WP_007876164.1 or WP_079211129.1 or WP_079213610.1
   Rhea 24368, 24369; KEGG R00671; MetaNetX MNXR102218

7. Proline dehydrogenase (PROD2), EC 1.5.-.-, 1.5.99.8
   FAD + L-Proline => 1-Pyrroline-5-carboxylate + FADH2 + H+  (cytosol)
   Genes: WP_079213745.1
   Rhea 26124, 26125; KEGG R10507; MetaNetX MNXR103187

8. 1-pyrroline-5-carboxylate dehydrogenase (P5CD), EC 1.2.1.88, 1.5.1.12
   1-Pyrroline-5-carboxylate + 2 H2O + NAD+ => L-Glutamate + H+ + NADH  (cytosol)
   Genes: WP_079213745.1
   Rhea 16417, 16418; KEGG R00707; MetaNetX MNXR102301

9. N-acetylglutamate synthase (ACGS), EC 2.3.1.1
   Acetyl-CoA + L-Glutamate => N-Acetyl-L-glutamate + CoA + H+  (cytosol)
   Genes: WP_007872012.1 or WP_079212327.1 or WP_079213005.1
   Rhea 24292, 24293; KEGG R00259; MetaNetX MNXR95259

10. Acetylglutamate kinase (ACGK), EC 2.7.2.8
   N-Acetyl-L-glutamate + ATP => N-Acetyl-L-glutamyl 5-phosphate + ADP  (cytosol)
   Genes: WP_007876393.1
   Rhea 14629, 14630; KEGG R02649; MetaNetX MNXR95256

11. N-acetyl-g-glutamyl-phosphate reductase (AGPR), EC 1.2.1.38
   N-Acetyl-L-glutamate 5-semialdehyde + NADP+ + Phosphate <=> N-Acetyl-L-glutamyl 5-phosphate + H+ + NADPH  (cytosol)
   Genes: WP_079211747.1
   Rhea 21588, 21589; KEGG R03443; MetaNetX MNXR95530

12. Acetylornithine transaminase (ACOTA), EC 2.6.1.11
   N2-Acetyl-L-ornithine + 2-Oxoglutarate <=> N-Acetyl-L-glutamate 5-semialdehyde + L-Glutamate  (cytosol)
   Genes: WP_064320155.1
   Rhea 18049, 18050; KEGG R02283; MetaNetX MNXR95388

13. N-acetylornithine deacetylase (NACODA)
   N-Acetyl-L-glutamate 5-semialdehyde + H2O => Acetate + L-Glutamate 5-semialdehyde  (cytosol)
   Genes: WP_079210644.1 or WP_079213571.1
   Rhea 30503, 30504; MetaNetX MNXR101860

14. L-glutamate 5-semialdehyde dehydratase (spontaneous) (G5SADs)
   L-Glutamate 5-semialdehyde => 1-Pyrroline-5-carboxylate + H2O + H+  (cytosol)
   Genes: none (spontaneous)
   Rhea 28234, 28235; KEGG R03314; MetaNetX MNXR99897

15. Pyrroline-5-carboxylate reductase (P5CR), EC 1.5.1.2
   1-Pyrroline-5-carboxylate + 2 H+ + NADPH => NADP+ + L-Proline  (cytosol)
   Genes: WP_079213691.1
   Rhea 14109, 14110; KEGG R01251; MetaNetX MNXR102302

16. Proline dehydrogenase (q8) (PROD3)
   L-Proline + Ubiquinone-8 => 1-Pyrroline-5-carboxylate + H+ + Ubiquinol-8  (cytosol)
   Genes: WP_079213745.1

17. Pyrroline-5-carboxylate reductase(nadh) (P5CRx), EC 1.5.1.2, 1.5.99.8
   1-Pyrroline-5-carboxylate + 2 H+ + NADH => NAD+ + L-Proline  (cytosol)
   Genes: WP_079213691.1
   Rhea 14105, 14106; KEGG R01248; MetaNetX MNXR102303

18. PROR
   L-Proline <=> D-Proline + H+  (cytosol)
   Genes: WP_079212307.1 or WP_079213727.1

19. Ornithine transaminase (ORNTA), EC 2.6.1.13
   2-Oxoglutarate + Ornithine <=> L-Glutamate 5-semialdehyde + L-Glutamate  (cytosol)
   Genes: WP_064320155.1
   Rhea 25160, 25161; KEGG R00667; MetaNetX MNXR102220

20. Glutamate 5-kinase (GLU5K), EC 2.7.2.11
   ATP + L-Glutamate => ADP + L-Glutamate 5-phosphate  (cytosol)
   Genes: WP_079212337.1
   Rhea 14877, 14878; KEGG R00239; MetaNetX MNXR100277

21. Glutamate-5-semialdehyde dehydrogenase (G5SD), EC 1.2.1.41
   L-Glutamate 5-phosphate + H+ + NADPH => L-Glutamate 5-semialdehyde + NADP+ + Phosphate  (cytosol)
   Genes: WP_079212336.1
   Rhea 19541, 19542; KEGG R03313; MetaNetX MNXR99896

22. Ornithine Decarboxylase (ORNDC), EC 4.1.1.17
   H+ + Ornithine => CO2 + Putrescine  (cytosol)
   Genes: WP_007877108.1
   Rhea 22964, 22965; KEGG R00670; MetaNetX MNXR102209

23. Putrescine acetyltransferase (PTRCAT1), EC 2.3.1.57
   Acetyl-CoA + Putrescine => N Acetylputrescine + CoA + H+  (cytosol)
   Genes: WP_064320521.1 or WP_079210970.1
   Rhea 25181, 25182; KEGG R01154; MetaNetX MNXR103335

24. N acetylputrescine oxygen oxireductase  deaminating (APRTO2), EC 1.4.3.4
   N Acetylputrescine + H2O + O2 => Hydrogen peroxide + N4 Acetylaminobutanal + Ammonium  (cytosol)
   KEGG R04025; MetaNetX MNXR95900

25. N4 AcetylaminobutanalNAD oxidoreductase (NABTNO), EC 1.2.1.3
   H2O + N4 Acetylaminobutanal + NAD+ => 4 Acetamidobutanoate + 2 H+ + NADH  (cytosol)
   Genes: WP_064320092.1 or WP_079210645.1 or WP_079211618.1 or WP_079211754.1 or WP_079212446.1 or WP_079212918.1 or WP_079213092.1
   Rhea 31231, 31232; KEGG R05050; MetaNetX MNXR101805

26. Putrescine Transaminase (PTRCTA), EC 2.6.1.29, 2.6.1.82
   2-Oxoglutarate + Putrescine => 4-Aminobutanal + L-Glutamate  (cytosol)
   Genes: WP_079213436.1 or WP_079213528.1
   Rhea 23816, 23817; KEGG R01155; MetaNetX MNXR103337

27. Aminobutyraldehyde dehydrogenase (ABUTD), EC 1.2.1.-, 1.2.1.19, 1.2.1.3
   4-Aminobutanal + H2O + NAD+ => 4-Aminobutanoate + 2 H+ + NADH  (cytosol)
   Genes: WP_064320092.1 or WP_079210645.1 or WP_079211618.1 or WP_079211754.1 or WP_079212446.1 or WP_079212918.1 or WP_079213092.1 or WP_079213645.1 or WP_079213775.1
   Rhea 19105, 19106; KEGG R02549; MetaNetX MNXR95191

28. 4-aminobutyrate transaminase (ABTA), EC 2.6.1.19
   4-Aminobutanoate + 2-Oxoglutarate => L-Glutamate + Succinic semialdehyde  (cytosol)
   Genes: WP_064320155.1
   Rhea 23352, 23353; KEGG R01648; MetaNetX MNXR95186

29. Succinate-semialdehyde dehydrogenase (NAD) (SSALx), EC 1.2.1.16, 1.2.1.24
   H2O + NAD+ + Succinic semialdehyde => 2 H+ + NADH + Succinate  (cytosol)
   Genes: WP_007876483.1 or WP_079213092.1 or WP_079213525.1 or WP_079213593.1
   Rhea 13217, 13218; KEGG R00713; MetaNetX MNXR104540

30. Succinate-semialdehyde dehydrogenase (NADP) (SSALy), EC 1.2.1.16, 1.2.1.79
   H2O + NADP+ + Succinic semialdehyde => 2 H+ + NADPH + Succinate  (cytosol)
   Genes: WP_007876483.1 or WP_079211210.1 or WP_079213092.1 or WP_079213133.1 or WP_079213525.1 or WP_079213613.1 or WP_079213775.1
   Rhea 13213, 13214; KEGG R00714; MetaNetX MNXR104541

31. Spermidine synthase (SPMS), EC 2.5.1.16
   S-Adenosylmethioninamine + Putrescine => 5-Methylthioadenosine + H+ + Spermidine  (cytosol)
   Genes: WP_079213925.1
   Rhea 12721, 12722; KEGG R01920; MetaNetX MNXR95860

32. Methylthioadenosine nucleosidase (MTAN), EC 3.2.2.16, 3.2.2.9
   5-Methylthioadenosine + H2O => 5-Methylthio-D-ribose + Adenine  (cytosol)
   Genes: WP_064321141.1
   Rhea 13617, 13618; KEGG R01401; MetaNetX MNXR101744

33. 5-methylthioribose kinase (MTRK), EC 2.7.1.100
   5-Methylthio-D-ribose + ATP => 5-Methylthio-5-deoxy-D-ribose 1-phosphate + ADP + H+  (cytosol)
   Rhea 22312, 22313; KEGG R04143; MetaNetX MNXR101760

34. 5-methylthioribose-1-phosphate isomerase (MTRI), EC 5.3.1.23
   5-Methylthio-5-deoxy-D-ribose 1-phosphate <=> 5-Methylthio-5-deoxy-D-ribulose 1-phosphate  (cytosol)
   Rhea 19989, 19990; KEGG R04420; MetaNetX MNXR101759

35. Adenosylmethionine decarboxylase (ADMDC), EC 4.1.1.50
   S-Adenosyl-L-methionine + H+ => S-Adenosylmethioninamine + CO2  (cytosol)
   Rhea 15981, 15982; KEGG R00178; MetaNetX MNXR95455

36. Agmatinase (AGMT), EC 3.5.3.11
   Agmatine + H2O => Putrescine + Urea  (cytosol)
   Genes: WP_064320453.1
   Rhea 13929, 13930; KEGG R01157; MetaNetX MNXR95554

37. Aminopeptidase (pro-gly) (AMPTASEPG)
   H2O + L-Prolinylglycine => Glycine + L-Proline  (cytosol)
   Genes: WP_079211221.1 or WP_079211325.1 or WP_079211676.1 or WP_079211709.1
   Rhea 28799, 28800; MetaNetX MNXR95829

38. Carbamoyl-phosphate synthase (glutamine-hydrolysing) (CBPS), EC 6.3.5.5
   2 ATP + L-Glutamine + H2O + Bicarbonate => 2 ADP + Carbamoyl phosphate + L-Glutamate + 2 H+ + Phosphate  (cytosol)
   Genes: WP_079212106.1 or WP_079212107.1 or (WP_079212106.1 and WP_079212107.1)
   Rhea 18633, 18634; KEGG R00575; MetaNetX MNXR96485

39. Oxoarginine decarboxylase (OARGDC), EC 4.1.1.75
   2-Oxoarginine + H+ => CO2 + 4-Guanidinobutanal  (cytosol)
   Rhea 11340, 11341; KEGG R03178; MetaNetX MNXR102132

40. 4 Guanidinobutanoate (GDBTALDH), EC 1.2.1.54
   4-Guanidinobutanal + H2O + NAD+ => 4 Guanidinobutanoate + 2 H+ + NADH  (cytosol)
   Genes: WP_079212446.1
   Rhea 14381, 14382; KEGG R03177; MetaNetX MNXR100083

41. 4-Guanidinobutanoate amidinohydrolase (GUDBUTNAH), EC 3.5.3.7
   4 Guanidinobutanoate + H2O => 4-Aminobutanoate + Urea  (cytosol)
   Rhea 19501, 19502; KEGG R01990; MetaNetX MNXR100467

42. L erythro 4 Hydroxyglutamate2 oxoglutarate aminotransferase (EHGLAT), EC 2.6.1.23
   2-Oxoglutarate + L erythro 4 Hydroxyglutamate => 4 Hydroxy 2 oxoglutarate + L-Glutamate  (cytosol)
   Genes: WP_007875930.1 or WP_079211492.1
   MetaNetX MNXR97908

43. Trans-4-Hydroxy-L-proline:NAD+ 5-oxidoreductase Arginine and proline metabolism EC:1.5.1.2 (HPROx), EC 1.5.1.12
   Trans 4 Hydroxy L proline + NAD+ <=> L 1 Pyrroline 3 hydroxy 5 carboxylate + 2 H+ + NADH  (cytosol)
   KEGG R03291; MetaNetX MNXR100698

44. L-1-pyrroline-3-hydroxy-5-carboxylate dehydrogenase (PHCD), EC 1.2.1.88, 1.5.1.12
   L 1 Pyrroline 3 hydroxy 5 carboxylate + 2 H2O + NAD+ => L erythro 4 Hydroxyglutamate + H+ + NADH  (cytosol)
   Genes: WP_079213745.1
   Rhea 31155, 31156; KEGG R04444; MetaNetX MNXR102616

45. PY5CCR
   L 1 Pyrroline 3 hydroxy 5 carboxylate + NADH + 2 H+ => Trans 4 Hydroxy L proline + NAD+  (cytosol)
   Genes: WP_079213691.1

46. PY5CCR2
   L 1 Pyrroline 3 hydroxy 5 carboxylate + NADPH + 2 H+ => Trans 4 Hydroxy L proline + NADP+  (cytosol)
   Genes: WP_079213691.1

47. PY5CDHE
   L 1 Pyrroline 3 hydroxy 5 carboxylate + 2 H2O + NADP+ => L erythro 4 Hydroxyglutamate + H+ + NADPH  (cytosol)
   Genes: WP_079213745.1